Path2Models BMID000000140808: Caprolactam degradation
Organism: Rhodothermus marinus SG0.5JP17-172
2 reactions and 4 genes.
The model assigns no subsystems; reactions are grouped by the KEGG pathway of their KEGG reaction, so a group may be only a fragment of its pathway. Arrows are two-way because the pipeline did not curate directions.

1. (S)-3-hydroxyacyl-CoA:NAD+ oxidoreductase (MNXR60328_i), EC 1.1.1.157, 1.1.1.35
   H(+) + NADH(2-) + 3-oxoadipyl-CoA(5-) <-> 3-hydroxyadipyl-CoA + NAD(+)  (intracellular)
   Genes: Rhom172_1240 or Rhom172_2129 or Rhom172_1527 or MetaCyc_GJAN_1108_MONOMER

2. (3S)-3-hydroxyacyl-CoA hydro-lyase (MNXR60329_i), EC 4.2.1.17
   H2O + 2,3-didehydroadipoyl-CoA <-> 3-hydroxyadipyl-CoA  (intracellular)
   Genes: Rhom172_1527

Genes: Rhom172_1240, Rhom172_2129, Rhom172_1527, MetaCyc_GJAN_1108_MONOMER